Reactions with no subsystem in an organism or community that the file does not name (part 2 of 2)
Subsystem of PlantCoreMetabolism v1.3.0 (ljs1002/Cannell-et-al-Marchantia-carbon-conversion-efficiency), a genome-scale metabolic model of an organism or community that the file does not name. It holds 492 reactions.

- 0.79 CTP + 0.9 ATP + Glyceraldehyde3-phosphate + Pyruvate + 0.21 CTP + 2 Reduced_ferredoxins + NADPH + 2.65 H+ + 0.1 aATP -> 2 Oxidized_ferredoxins + 0.79 HYDROXY-METHYL-BUTENYL-DIP + CARBON-DIOXIDE + 0.2 aADP + CMP + 0.21 HYDROXY-METHYL-BUTENYL-DIP + 0.55 PPi + 0.45 bPPI + H2O + 0.8 ADP + NADP in the plastid. HYPO HMBPP synthesis, no gene assigned.
- 0.1 aATP + UMP + 0.9 ATP + 0.29 H+ -> 0.8 ADP + 0.19 aUDP + 0.2 aADP + 0.81 UDP in the plastid. RXN-12002 (EC 2.7.4.14), no gene assigned.
- 0.81 UDP + 0.19 aUDP + Reduced thioredoxin -> 0.19 dUDP + 0.81 dUDP + H2O + Oxidized thioredoxin in the plastid. UDPREDUCT-RXN:NIL (EC 1.17.4.1), no gene assigned.
- 0.81 dUDP + 0.19 dUDP + 0.1 H+ + 0.1 aATP + 0.9 ATP -> 0.2 aADP + 0.8 ADP + 0.19 dUTP + 0.81 dUTP in the plastid. DUDPKIN-RXN:NIL (EC 2.7.4.6), no gene assigned.
- H2O + 0.81 dUTP + 0.19 dUTP -> dUMP + 0.55 PPi + 0.45 bPPI + 1.64 H+ in the plastid. DUTP-PYROP-RXN:dUTP pyrophosphatase (EC 3.6.1.23), no gene assigned.
- dUMP [plastid] <-> dUMP [cytoplasm]. dUMP_pc, no gene assigned.
- dUMP [mitochondrion] <-> dUMP [cytoplasm]. dUMP_mc, no gene assigned.
- Palmitate + 0.9 ATP + 0.1 aATP + CO-A -> PALMITYL-COA + AMP + 0.55 PPi + 0.45 bPPI in the plastid. RXN-9623: specific palmitate, no gene assigned.
- PALMITYL-COA + a glycerolipid <-> a glycerolipid-palmitate + CO-A in the plastid. glycerolipid-CoA palmitate transfer, no gene assigned.
- a glycerolipid-palmitate + 2 H+ + 2 Reduced_ferredoxins + OXYGEN-MOLECULE -> a glycerolipid-(7Z)-hexadecenoate + 2 H2O + 2 Oxidized_ferredoxins in the plastid. RXN-16048: palmitoyl-lipid 7-desaturase, no gene assigned.
- a glycerolipid-(7Z)-hexadecenoate + 2 H+ + 2 Reduced_ferredoxins + OXYGEN-MOLECULE -> a glycerolipid-(7Z,10Z)-hexadecadienoate + 2 H2O + 2 Oxidized_ferredoxins in the plastid. RXN-16047: (7Z)-hexadecenoyl-lipid 7-desaturase, no gene assigned.
- a glycerolipid-(7Z,10Z)-hexadecadienoate + 2 H+ + 2 Reduced_ferredoxins + OXYGEN-MOLECULE -> a glycerolipid-(7Z,10Z,13Z)-hexadecatrienoate + 2 H2O + 2 Oxidized_ferredoxins in the plastid. RXN-16049: (7Z,10Z)-hexadecadienoyl-lipid 13-desaturase, no gene assigned.
- a glycerolipid-(7Z,10Z,13Z)-hexadecatrienoate + CO-A -> (7Z,10Z,13Z)-hexadecatrienoyl-CoA + a glycerolipid in the plastid. hexadecatrienoate transfer rxn, no gene assigned.
- (7Z,10Z,13Z)-hexadecatrienoyl-CoA + H2O -> (7Z,10Z,13Z)-hexadeca-7,10,13-trienoate + CO-A + H+ in the plastid. (7Z,10Z,13Z)-hexadecatrienoate biosynthesis, no gene assigned.
- a glycerolipid-stearidonate + CO-A -> stearidonoyl-CoA + a glycerolipid in the plastid. RXN-16041, no gene assigned.
- stearidonoyl-CoA + H+ + MALONYL-COA -> (8z,11z,14z,17z)-3-oxo-icosatetraenoyl-CoA + CARBON-DIOXIDE + CO-A in the plastid. RXN-16019: 3-oxo-icosatetraenoyl-CoA synthase, no gene assigned.
- a glycerolipid-(5Z,8Z,11Z,14Z,17Z)-icosapentaenoate + CO-A -> (5Z,8Z,11Z,14Z,17Z)-icosapentaenoyl-CoA + a glycerolipid in the plastid. RXN-17688, no gene assigned.
- (5Z,8Z,11Z,14Z,17Z)-icosapentaenoyl-CoA + H2O -> (5Z,8Z,11Z,14Z,17Z)-icosapentaenoate + CO-A + H+ in the plastid. icosapentaenoate biosynthesis, no gene assigned.
- (5Z,8Z,11Z,14Z,17Z)-icosapentaenoate [plastid] <-> (5Z,8Z,11Z,14Z,17Z)-icosapentaenoate [cytoplasm]. 5Z8Z11Z14Z17Z_EICOSAPENTAENOATE_pc, no gene assigned.
- a glycerolipid-(7Z,10Z)-hexadecadienoate + CO-A -> (7Z,10Z)-hexadecadienoyl-CoA + a glycerolipid in the plastid. hexadecatrienoate transfer rxn, no gene assigned.
- (7Z,10Z)-hexadecadienoyl-CoA + H2O -> (7Z,10Z)-hexadeca-7,10-dienoate + CO-A + H+ in the plastid. (7Z,10Z)-hexadecatrienoate biosynthesis, no gene assigned.
- (7Z,10Z)-hexadeca-7,10-dienoate [plastid] <-> (7Z,10Z)-hexadeca-7,10-dienoate [cytoplasm]. CPD_17290_pc, no gene assigned.
- (8z,11z,14z,17z)-3-oxo-icosatetraenoyl-CoA + H+ + NADH -> (3R,8Z,11Z,14Z,17Z)-3-hydroxyicosatetraenoyl-CoA + NAD in the plastid. RXN-16020, no gene assigned.
- (3R,8Z,11Z,14Z,17Z)-3-hydroxyicosatetraenoyl-CoA -> (2E,8Z,11Z,14Z,17Z)-icosapentaenoyl-CoA + H2O in the plastid. RXN-16021, no gene assigned.
- (2E,8Z,11Z,14Z,17Z)-icosapentaenoyl-CoA + NADPH + H+ -> (8Z,11Z,14Z,17Z)-icosatetraenoyl-CoA + NADP in the plastid. RXN-16022, no gene assigned.
- (7Z,10Z,13Z)-hexadeca-7,10,13-trienoate [plastid] <-> (7Z,10Z,13Z)-hexadeca-7,10,13-trienoate [cytoplasm]. CPD_17291_pc, no gene assigned.
- a glycerolipid-(8Z,11Z,14Z,17Z)-icosatetraenoate + 2 H+ + OXYGEN-MOLECULE + 2 Reduced_ferredoxins -> a glycerolipid-(5Z,8Z,11Z,14Z,17Z)-icosapentaenoate + 2 H2O + 2 Oxidized_ferredoxins in the plastid. RXN-8350, no gene assigned.
- gamma-linolenoyl-CoA + H2O -> gamma-linolenate + CO-A + H+ in the plastid. gamma-linolenic acid biosynthesis, no gene assigned.
- gamma-linolenoyl-CoA + H+ + MALONYL-COA -> 3-oxodihomo gamma-linolenoyl-CoA + CARBON-DIOXIDE + CO-A in the plastid. RXN-12777: long-chain fatty acid elongase, no gene assigned.
- 3-oxodihomo gamma-linolenoyl-CoA + NADPH + H+ -> (3R)-hydroxydihomo gamma-linolenoyl-CoA + NADP in the plastid. RXN-12968: very long-chain 3-oxoacyl-CoA reductase, no gene assigned.
- (3R)-hydroxydihomo gamma-linolenoyl-CoA -> (2E,8Z,11Z,14Z)-icosatetraenoyl-CoA + H2O in the plastid. RXN-12969, no gene assigned.
- (2E,8Z,11Z,14Z)-icosatetraenoyl-CoA + NADH + H+ -> dihomo gamma-linolenoyl-CoA + NAD in the plastid. RXN-12971, no gene assigned.
- dihomo gamma-linolenoyl-CoA + H2O -> dihomo gamma-linolenate + CO-A + H+ in the plastid. di-homo-gamma-linolenate biosynthesis, no gene assigned.
- dihomo gamma-linolenate [plastid] <-> dihomo gamma-linolenate [cytoplasm]. CPD_8120_pc, no gene assigned.
- a glycerolipid-dihomo gamma-linolenate + 2 H+ + 2 Reduced_ferredoxins + OXYGEN-MOLECULE -> a glycerolipid-arachidonate + 2 H2O + 2 Oxidized_ferredoxins in the plastid. RXN-8346: di-homo-gamma-ilinolenoyle 5-desaturase, no gene assigned.
- linoleoyl-CoA + H2O -> Octadecadienoate + CO-A + H+ in the plastid. LINOLEOYL-RXN: acyl-CoA thioesterase, no gene assigned.
- Octadecadienoate [plastid] <-> Octadecadienoate [cytoplasm]. Octadecadienoate_pc, no gene assigned.
- Octadecadienoate [peroxisome] <-> Octadecadienoate [cytoplasm]. Octadecadienoate_xc, no gene assigned.
- a glycerolipid-linoleate + 2 H+ + OXYGEN-MOLECULE + 2 Reduced_ferredoxins -> a glycerolipid-gamma-linolenate + 2 Oxidized_ferredoxins + 2 H2O in the plastid. RXN-8343: sn-1 linoleoyl-lipid 6-desaturase, no gene assigned.
- a glycerolipid-linoleate + 2 H+ + OXYGEN-MOLECULE + 2 Reduced_ferredoxins -> a glycerolipid-alpha-linolenate + 2 H2O + 2 Oxidized_ferredoxins in the plastid. RXN-9667: linolenoyl-lipid 15-desaturase, no gene assigned.
- a glycerolipid-alpha-linolenate + 2 H+ + OXYGEN-MOLECULE + 2 Reduced_ferredoxins -> a glycerolipid-stearidonate + 2 H2O + 2 Oxidized_ferredoxins in the plastid. RXN-8347: alpha-linolenoyl-lipid 6-desaturase, no gene assigned.
- 0.15 H+ [cytoplasm] + H2S [plastid] <-> 0.85 H2S [cytoplasm] + 0.15 bHS [cytoplasm]. plastidic HS diffusion, no gene assigned.
- UBIQUINONE [mitochondrion innermembrane interacting with cristal space] + ISOVALERYL-COA [mitochondrion] -> 3-METHYL-CROTONYL-COA [mitochondrion] + UBIQUINOL [mitochondrion innermembrane interacting with cristal space]. RXN0-2301:NIL (EC 1.3.99.10), no gene assigned.
- 2K-ADIPATE [mitochondrion] <-> 2K-ADIPATE [cytoplasm]. 2K-ADIPATE_mc, no gene assigned.
- STARCH + H2O -> beta-D-Glucose in the plastid. MALTODEXGLUCOSID-RXN:NIL (EC 3.2.1.20), no gene assigned.
- beta-D-Glucose [plastid] <-> beta-D-Glucose [cytoplasm]. GLC_pc, no gene assigned.
- MALTOSE <-> Heteroglycans + beta-D-Glucose in the cytoplasm. MALTODEG-RXN:NIL, no gene assigned.
- H+ [vacuole] + beta-D-Glucose [cytoplasm] -> H+ [cytoplasm] + beta-D-Glucose [vacuole]. GLC_PROTON_rev_vc, no gene assigned.
- beta-D-Glucose [vacuole] -> beta-D-Glucose [cytoplasm]. GLC_vc, no gene assigned.
- H+ [extracellular] -> X_H [pool]. H_tx, no gene assigned.
- X_H [pool] -> H+ [cytoplasm]. unlProtHYPO_c, no gene assigned.
- UBIQUINONE [mitochondrion innermembrane interacting with cristal space] + GLUTARYL-COA [mitochondrion] -> GLUTACONYL-COA [mitochondrion] + UBIQUINOL [mitochondrion innermembrane interacting with cristal space]. GLUTARYL-COA-DEHYDROG-RXN, no gene assigned.
- H+ + Hexanoyl_ACPs + MALONYL-COA -> CO-A + 3 Oxo octanoyl ACPs + CARBON-DIOXIDE in the plastid. RXN-9650:3-oxoacyl-[acyl-carrier protein] synthase (EC 2.3.1.41), no gene assigned.
- H+ [mitochondrial intermembrane space] -> H+ [mitochondrion]. H_im, no gene assigned.
- H2O [plastid] <-> H2O [cytoplasm]. H2O_pc, no gene assigned.
- L-Proline [mitochondrion] + UBIQUINONE [mitochondrion innermembrane interacting with inter membrane space] -> UBIQUINOL [mitochondrion innermembrane interacting with inter membrane space] + L-DELTA-PYRROLINE_5-CARBOXYLATE [mitochondrion] + H+ [cytoplasm]. RXN-14903, no gene assigned.
- X_Sucrose [pool] <-> Sucrose [extracellular]. Sucrose_tx, no gene assigned.
- H+ [extracellular] + Sucrose [extracellular] -> Sucrose [cytoplasm] + H+ [cytoplasm]. Sucrose_ec, no gene assigned.
- H+ [vacuole] + Sucrose [cytoplasm] -> H+ [cytoplasm] + Sucrose [vacuole]. SUCROSE_PROTON_vc, no gene assigned.
- Sucrose -> beta-D-Glucose + FRUCTAN in the vacuole. RXN-1781, no gene assigned.
- H+ [vacuole] + Sucrose [vacuole] -> Sucrose [cytoplasm] + H+ [cytoplasm]. SUCROSE_PROTON_rev_vc, no gene assigned.
- Sucrose [cytoplasm] -> sSUCROSE [biomass]. sSUCROSE_biomass, no gene assigned.
- Acetaldehyde [mitochondrion] <-> Acetaldehyde [cytoplasm]. ACETALD_mc, no gene assigned.
- NAD [peroxisome] + 2-METHYL-3-HYDROXY-BUTYRYL-COA [mitochondrion] -> 2-METHYL-ACETO-ACETYL-COA [mitochondrion] + NADH [peroxisome] + H+ [peroxisome]. 1.1.1.178-RXN, no gene assigned.
- 2-METHYL-ACETO-ACETYL-COA (2_METHYL_ACETO_ACETYL_COA_x) <-> 2-METHYL-ACETO-ACETYL-COA (2_METHYL_ACETO_ACETYL_COA_c) in the mitochondrion. 2-METHYL-ACETO-ACETYL-COA_xc, no gene assigned.
- 2-METHYL-ACETO-ACETYL-COA (2_METHYL_ACETO_ACETYL_COA_m) <-> 2-METHYL-ACETO-ACETYL-COA (2_METHYL_ACETO_ACETYL_COA_c) in the mitochondrion. 2-METHYL-ACETO-ACETYL-COA_mc, no gene assigned.
- Pi + 0.2 GDP + SUC-COA + 0.8 aGDP -> 0.9 GTP + CO-A + 0.1 aGTP + 0.7 H+ + Succinate in the mitochondrion. SUCCINATE_COA_LIGASE_GDP_FORMING_RXN_m, no gene assigned.
- 2.37 DELTA3-ISOPENTENYL-PP + 0.63 DELTA3-ISOPENTENYL-PP + 0.79 CPD-4211 + 0.21 CPD-4211 -> 1.65 PPi + 0.79 GERANYLGERANYL-PP + 1.35 bPPI + 0.21 GERANYLGERANYL-PP + 1.98 H+ in the plastid. HYPO GGPP biosynthesis, no gene assigned.
- 4 PLASTOQUINONE + 0.42 GERANYLGERANYL-PP + 1.58 GERANYLGERANYL-PP -> 0.9 bPPI + 1.1 PPi + CPD1F-114 + 1.32 H+ + 4 PLASTOQUINOL_1 in the plastid. HYPO lycopene biosynthesis, no gene assigned.
- 2 Oxidized_Plastocyanins [plastid] + PLASTOQUINOL_1 [plastid] + 2 H+ [plastid] -> 2 Plastocyanin_Reduced [plastid] + 4 H+ [thylakoid] + PLASTOQUINONE [plastid]. PLASTOQUINOL--PLASTOCYANIN-REDUCTASE-RXN:Plastoquinol--plastocyanin reductase (EC 1.10.99.1), no gene assigned.
- 2 Reduced_ferredoxins + PLASTOQUINONE + 2 H+ -> 2 Oxidized_ferredoxins + PLASTOQUINOL_1 in the plastid. Ferredoxin_Plastoquinone_Reductase_p, no gene assigned.
- OXYGEN-MOLECULE + 2 PLASTOQUINOL_1 -> 2 H2O + 2 PLASTOQUINONE in the plastid. Plastoquinol_Oxidase_p, no gene assigned.
- 6 H+ [plastid] + 2 Reduced_ferredoxins [plastid] + PLASTOQUINONE [plastid] -> 2 Oxidized_ferredoxins [plastid] + PLASTOQUINOL_1 [plastid] + 4 H+ [thylakoid]. NADPH_Dehydrogenase_p, no gene assigned.
- 2.34 H+ + 0.21 GERANYLGERANYL-PP + 0.79 GERANYLGERANYL-PP + 3 NADPH + H2O -> Phytol + 0.45 bPPI + 3 NADP + 0.55 PPi in the plastid. HYPO phytol biosynthesis, no gene assigned.
- H2O + Phytol + 2 NAD -> 3 H+ + CPD-14927 + 2 NADH in the plastid. HYPO Phytol -greater_than Phytenate, no gene assigned.
- CPD-14927 [plastid] <-> CPD-14927 [cytoplasm]. Phytenate transport, no gene assigned.
- CPD-14927 [peroxisome] <-> CPD-14927 [cytoplasm]. Phytenate transport, no gene assigned.
- X_H2O [pool] <-> H2O [extracellular]. H2O_tx, no gene assigned.
- NADPH [mitochondrion] + UBIQUINONE [mitochondrion innermembrane interacting with cristal space] + H+ [mitochondrion] -> NADP [mitochondrion] + UBIQUINOL [mitochondrion innermembrane interacting with cristal space]. RXN0-5330:NADH dehydrogenase (ubiquinone), no gene assigned.
- Glycolate [plastid] <-> Glycolate [cytoplasm]. GLYCOLLATE_pc, no gene assigned.
- Glycerate [cytoplasm] + Glycolate [plastid] <-> Glycolate [cytoplasm] + Glycerate [plastid]. GLYCERATE_GLYCOLLATE_pc, no gene assigned.
- Glycolate [peroxisome] <-> Glycolate [cytoplasm]. Glycolate_xc, no gene assigned.
- H+ + MALONYL-COA + Myristoyl_ACPs -> CO-A + 3 oxo palmitoyl ACPs + CARBON-DIOXIDE in the plastid. RXN-9654:3-oxoacyl-[acyl-carrier protein] synthase (EC 2.3.1.41), no gene assigned.
- H+ + NADPH + OXALACETIC_ACID -> NADP + L-Malate in the plastid. MALATE-DEHYDROGENASE-NADP-RXN, no gene assigned.
- 0.92 L-Cysteine [mitochondrion] + 0.08 H+ [mitochondrion] + 0.08 CYS [mitochondrion] <-> L-Cysteine [cytoplasm]. CYS_mc, no gene assigned.
- L-Cysteine [cytoplasm] + H+ [vacuole] -> L-Cysteine [vacuole] + H+ [cytoplasm]. CYS_PROTON_vc, no gene assigned.
- L-Cysteine [vacuole] + H+ [vacuole] -> L-Cysteine [cytoplasm] + H+ [cytoplasm]. CYS_PROTON_rev_vc, no gene assigned.
- L-Cysteine [cytoplasm] -> sCYS [biomass]. sCYS_biomass, no gene assigned.
- NADPH [mitochondrion] + UBIQUINONE [mitochondrion innermembrane interacting with inter membrane space] + H+ [mitochondrion] -> NADP [mitochondrion] + UBIQUINOL [mitochondrion innermembrane interacting with inter membrane space]. RXN0-5330:NADH dehydrogenase (ubiquinone), no gene assigned.
- H+ [cytoplasm] + Nitrite [cytoplasm] -> H+ [plastid] + Nitrite [plastid]. NITRITE_pc, no gene assigned.
- 1,2-Diacyl-sn-glycerol [plastid] <-> 1,2-Diacyl-sn-glycerol [endoplasmic reticulum]. DIACYLGLYCEROL_pr, no gene assigned.
- 2 H2O + 1.3 GTP + 0.7 aGTP -> aGDP + 0.6 aPi + 1.4 Pi + Protein polymerisation cost + 1.1 H+ + GDP in the cytoplasm. Protein_Polymerisation_c, no gene assigned.
- Pi [extracellular] + 3 H+ [extracellular] -> 0.7 Pi [cytoplasm] + 2.7 H+ [cytoplasm] + 0.3 aPi [cytoplasm]. Pi_ec, no gene assigned.
- Reduced_ferredoxins + OXYGEN-MOLECULE -> SUPER-OXIDE + Oxidized_ferredoxins in the plastid. Mehler_Reaction_p, no gene assigned.
- Urea [mitochondrion] <-> Urea [cytoplasm]. UREA_mc, no gene assigned.
- L-Leucine [mitochondrion] <-> L-Leucine [cytoplasm]. LEU_mc, no gene assigned.
- L-Leucine [plastid] <-> L-Leucine [cytoplasm]. LEU_pc, no gene assigned.
- H+ [vacuole] + L-Leucine [cytoplasm] -> H+ [cytoplasm] + L-Leucine [vacuole]. LEU_PROTON_vc, no gene assigned.
- H+ [vacuole] + L-Leucine [vacuole] -> L-Leucine [cytoplasm] + H+ [cytoplasm]. LEU_PROTON_rev_vc, no gene assigned.
- L-Leucine [cytoplasm] -> sLEU [biomass]. sLEU_biomass, no gene assigned.
- NH3 [plastid] <-> NH3 [cytoplasm]. NH3_pc, no gene assigned.
- 3-HYDROXY-PROPIONATE [mitochondrion] <-> 3-HYDROXY-PROPIONATE [cytoplasm]. 3_HYDROXY_PROPIONATE_mc, no gene assigned.
- 3-HYDROXY-PROPIONATE [peroxisome] <-> 3-HYDROXY-PROPIONATE [cytoplasm]. 3_HYDROXY_PROPIONATE_xc, no gene assigned.
- 2-METHYL-BUTYRYL-COA [mitochondrion] + UBIQUINONE [mitochondrion innermembrane interacting with cristal space] -> UBIQUINOL [mitochondrion innermembrane interacting with cristal space] + CPD-1083 [mitochondrion]. 2-METHYLACYL-COA-DEHYDROGENASE-RXN:2-methylacyl-CoA dehydrogenase (EC 1.3.99.12), no gene assigned.
- L-Lysine [plastid] <-> L-Lysine [cytoplasm]. LYS_pc, no gene assigned.
- H+ [vacuole] + L-Lysine [cytoplasm] -> H+ [cytoplasm] + L-Lysine [vacuole]. LYS_PROTON_vc, no gene assigned.
- L-Lysine [vacuole] + H+ [vacuole] -> H+ [cytoplasm] + L-Lysine [cytoplasm]. LYS_PROTON_rev_vc, no gene assigned.
- L-ORNITHINE [cytoplasm] + L-Lysine [mitochondrion] <-> L-Lysine [cytoplasm] + L-ORNITHINE [mitochondrion]. LYS_ORNITHINE_mc, no gene assigned.
- L-Lysine [cytoplasm] + L-Arginine [mitochondrion] <-> L-Arginine [cytoplasm] + L-Lysine [mitochondrion]. ARG_LYS_mc, no gene assigned.
- L-Arginine [cytoplasm] + H+ [vacuole] -> H+ [cytoplasm] + L-Arginine [vacuole]. ARG_PROTON_vc, no gene assigned.
- L-Arginine [vacuole] + H+ [vacuole] -> H+ [cytoplasm] + L-Arginine [cytoplasm]. ARG_PROTON_rev_vc, no gene assigned.
- L-Arginine [mitochondrion] + L-Histidine [cytoplasm] <-> L-Arginine [cytoplasm] + L-Histidine [mitochondrion]. ARG_HIS_mc, no gene assigned.
- 0.07 H+ [plastid] + 0.07 ARG [plastid] + 0.93 L-Arginine [plastid] <-> L-Arginine [cytoplasm]. ARG_pc, no gene assigned.
- L-Arginine [mitochondrion] + L-CITRULLINE [cytoplasm] <-> L-Arginine [cytoplasm] + L-CITRULLINE [mitochondrion]. ARG_CITRULLINE_mc, no gene assigned.
- L-Arginine [mitochondrion] + L-ORNITHINE [cytoplasm] <-> L-ORNITHINE [mitochondrion] + L-Arginine [cytoplasm]. ARG_ORNITHINE_mc, no gene assigned.
- L-Arginine [mitochondrion] <-> L-Arginine [cytoplasm]. ARG_mc, no gene assigned.
- L-Arginine [cytoplasm] -> sARG [biomass]. sARG_biomass, no gene assigned.
- L-Histidine [mitochondrion] + L-ORNITHINE [cytoplasm] <-> L-ORNITHINE [mitochondrion] + L-Histidine [cytoplasm]. HIS_ORNITHINE_mc, no gene assigned.
- L-Histidine [mitochondrion] + L-CITRULLINE [cytoplasm] <-> L-CITRULLINE [mitochondrion] + L-Histidine [cytoplasm]. HIS_CITRULLINE_mc, no gene assigned.
- L-Histidine [cytoplasm] + H+ [vacuole] -> bHIS [vacuole]. HIS_PROTON_vc, no gene assigned.
- H+ [vacuole] + bHIS [vacuole] -> L-Histidine [cytoplasm] + 2 H+ [cytoplasm]. HIS_PROTON_rev_vc, no gene assigned.
- L-Histidine [plastid] <-> L-Histidine [cytoplasm]. HIS_pc, no gene assigned.
- L-Histidine [cytoplasm] -> sHIS [biomass]. sHIS_biomass, no gene assigned.
- L-ORNITHINE [mitochondrion] + L-CITRULLINE [cytoplasm] <-> L-ORNITHINE [cytoplasm] + L-CITRULLINE [mitochondrion]. ORNITHINE_CITRULLINE_mc, no gene assigned.
- L-ORNITHINE [plastid] + L-CITRULLINE [cytoplasm] <-> L-CITRULLINE [plastid] + L-ORNITHINE [cytoplasm]. ORNITHINE_CITRULLINE_pc, no gene assigned.
- L-CITRULLINE [plastid] <-> L-CITRULLINE [cytoplasm]. L_CITRULLINE_pc, no gene assigned.
- L-Lysine [cytoplasm] -> sLYS [biomass]. sLYS_biomass, no gene assigned.
- 0.5 OXYGEN-MOLECULE + NADPH + H+ -> NADP + H2O in the mitochondrion. NADPHoxm_tx, no gene assigned.
- Palmitate [peroxisome] <-> Palmitate [cytoplasm]. PALMITATE_xc, no gene assigned.
- Palmitate [plastid] <-> Palmitate [cytoplasm]. PALMITATE_pc, no gene assigned.
- NH3 [mitochondrion] <-> NH3 [cytoplasm]. NH3_mc, no gene assigned.
- Fumarate [plastid] <-> Fumarate [cytoplasm]. FUM_pc, no gene assigned.
- Fumarate [cytoplasm] -> sFUM [biomass]. sFUM_biomass, no gene assigned.
- Fumarate [cytoplasm] + 2 H+ [vacuole] <-> 1.92 H+ [cytoplasm] + 0.92 Fumarate [vacuole] + 0.08 aFUM [vacuole]. FUM_PROTON_vc, no gene assigned.
- X_CO2 [pool] <-> CARBON-DIOXIDE [extracellular]. CO2_tx, no gene assigned.
- PHOSPHORYL-CHOLINE [mitochondrion] + 0.06 H+ [cytoplasm] <-> 0.06 PHOSPHORYL-CHOLINE [cytoplasm] + 0.94 PHOSPHORYL-CHOLINE [cytoplasm]. PHOSPHORYL-CHOLINE_mc, no gene assigned.
- OXYGEN-MOLECULE [mitochondrion] <-> OXYGEN-MOLECULE [cytoplasm]. O2_mc, no gene assigned.
- 2 FeII + 2 OXYGEN-MOLECULE -> 2 FeIII + 2 SUPER-OXIDE in the cytoplasm. RXN_12541_c, no gene assigned.
- OXYGEN-MOLECULE [extracellular] <-> OXYGEN-MOLECULE [cytoplasm]. O2_ec, no gene assigned.
- OXYGEN-MOLECULE [plastid] <-> OXYGEN-MOLECULE [cytoplasm]. O2_pc, no gene assigned.
- 4 H+ + OXYGEN-MOLECULE + 4 FeII -> 2 H2O + 4 FeIII in the cytoplasm. RXN0-1483:Ferroxidase (EC 1.16.3.1), no gene assigned.
- OXYGEN-MOLECULE [peroxisome] <-> OXYGEN-MOLECULE [cytoplasm]. O2_xc, no gene assigned.
- NADPH + 0.5 OXYGEN-MOLECULE + H+ -> NADP + H2O in the cytoplasm. NADPHoxc_tx, no gene assigned.
- H+ [peroxisome] <-> H+ [cytoplasm]. H_xc, no gene assigned.
- dTMP [mitochondrion] <-> dTMP [cytoplasm]. dTMP_mc, no gene assigned.
- Tetrahydrofolate [plastid] <-> Tetrahydrofolate [cytoplasm]. THF_pc, no gene assigned.
- Tetrahydrofolate [mitochondrion] <-> Tetrahydrofolate [cytoplasm]. THF_mc, no gene assigned.
- NADH [cytoplasm] + UBIQUINONE [mitochondrion innermembrane interacting with inter membrane space] + H+ [cytoplasm] -> NAD [cytoplasm] + UBIQUINOL [mitochondrion innermembrane interacting with inter membrane space]. RXN0-5330:NADH dehydrogenase (ubiquinone), no gene assigned.
- L-Tryptophan [plastid] <-> L-Tryptophan [cytoplasm]. TRP_pc, no gene assigned.
- H+ [vacuole] + L-Tryptophan [cytoplasm] -> L-Tryptophan [vacuole] + H+ [cytoplasm]. TRP_PROTON_vc, no gene assigned.
- H+ [vacuole] + L-Tryptophan [vacuole] -> H+ [cytoplasm] + L-Tryptophan [cytoplasm]. TRP_PROTON_rev_vc, no gene assigned.
- L-Tryptophan [cytoplasm] -> sTRP [biomass]. sTRP_biomass, no gene assigned.
- GLYCEROL-3P [plastid] <-> GLYCEROL-3P [cytoplasm]. GLYCEROL_3P_pc, no gene assigned.
- GLYCEROL-3P [mitochondrion] <-> GLYCEROL-3P [cytoplasm]. GLYCEROL 3P pc, no gene assigned.
- GLYCEROL-3P [cytoplasm] + UBIQUINONE [mitochondrion innermembrane interacting with inter membrane space] -> UBIQUINOL [mitochondrion innermembrane interacting with inter membrane space] + DIHYDROXY-ACETONE-PHOSPHATE [cytoplasm]. RXN0-5260:Glycerol-3-phosphate dehydrogenase (EC 1.1.5.3), no gene assigned.
- GLYCEROL-3P [cytoplasm] -> Glycerol [biomass]. Glycerol_biomass, no gene assigned.
- 0.45 PPI + 0.55 PPi + H2O -> 0.55 H+ + 2 Pi in the mitochondrion. INORGPYROPHOSPHAT-RXN:Inorganic pyrophosphatase (EC 3.6.1.1), no gene assigned.
- X_O2 [pool] <-> OXYGEN-MOLECULE [extracellular]. O2_tx, no gene assigned.
- Dodecanoyl_ACPs + MALONYL-COA + H+ -> 3 oxo myristoyl ACPs + CO-A + CARBON-DIOXIDE in the plastid. RXN-9653:3-oxoacyl-[acyl-carrier protein] synthase (EC 2.3.1.41), no gene assigned.
- AMP [plastid] <-> AMP [cytoplasm]. AMP_pc, no gene assigned.
- L-Isoleucine [plastid] <-> L-Isoleucine [cytoplasm]. ILE_pc, no gene assigned.
- L-Isoleucine [mitochondrion] <-> L-Isoleucine [cytoplasm]. ILE_mc (EC 1.2.1.27), no gene assigned.
- L-Isoleucine [cytoplasm] + H+ [vacuole] -> L-Isoleucine [vacuole] + H+ [cytoplasm]. ILE_PROTON_vc, no gene assigned.
- L-Isoleucine [vacuole] + H+ [vacuole] -> H+ [cytoplasm] + L-Isoleucine [cytoplasm]. ILE_PROTON_rev_vc, no gene assigned.
- L-Isoleucine [cytoplasm] -> sILE [biomass]. sILE_biomass, no gene assigned.
- Glyoxalate + L-Serine -> Glycine + OH-PYR in the peroxisome. SERINE-GLYOXYLATE-AMINOTRANSFERASE-RXN:Serine--glyoxylate aminotransferase (EC 2.6.1.45), no gene assigned.
- Glycine [peroxisome] <-> Glycine [cytoplasm]. GLY_xc, no gene assigned.
- Glycine [cytoplasm] + H+ [vacuole] -> H+ [cytoplasm] + Glycine [vacuole]. GLY_PROTON_vc, no gene assigned.
- Glycine [vacuole] + H+ [vacuole] -> H+ [cytoplasm] + Glycine [cytoplasm]. GLY_PROTON_rev_vc, no gene assigned.
- Glycine [mitochondrion] <-> Glycine [cytoplasm]. GLY_mc, no gene assigned.
- Glycine [plastid] <-> Glycine [cytoplasm]. GLY_pc, no gene assigned.
- Glycine [cytoplasm] -> sGLY [biomass]. sGLY_biomass, no gene assigned.
- H+ + OH-PYR + NADH -> Glycerate + NAD in the peroxisome. HYDROXYPYRUVATE_REDUCTASE_RXN_NAD_x, no gene assigned.
- Glycerate [peroxisome] <-> Glycerate [cytoplasm]. Glycerate_xc, no gene assigned.
- X_pi [pool] <-> Pi [extracellular]. Pi_tx, no gene assigned.
- GLUTACONYL-COA + H+ -> CARBON-DIOXIDE + CROTONYL-COA in the peroxisome. GLUTACONYL-COA-DECARBOXYLASE-RXN (EC 4.1.1.70), no gene assigned.
- H2O + CROTONYL-COA -> CPD-650 in the peroxisome. 3-HYDROXBUTYRYL-COA-DEHYDRATASE-RXN:NIL (EC 4.2.1.55), no gene assigned.
- CPD-650 + NAD -> ACETOACETYL-COA + NADH + H+ in the peroxisome. BHBDCLOS-RXN:NIL (EC 1.1.1.35), no gene assigned.
- 0.96 PHOSPHORYL-ETHANOLAMINE [mitochondrion] + 0.04 PHOSPHORYL-ETHANOLAMINE [mitochondrion] + 0.09 H+ [cytoplasm] <-> 0.87 PHOSPHORYL-ETHANOLAMINE [cytoplasm] + 0.13 PHOSPHORYL-ETHANOLAMINE [cytoplasm]. PHOSPHORYL-ETHANOLAMINE_mc, no gene assigned.
- X_Mg [pool] <-> MGII [extracellular]. Mg_tx, no gene assigned.
- MGII [extracellular] -> MGII [cytoplasm]. Mg_ec, no gene assigned.
- 2 H+ [vacuole] + MGII [cytoplasm] -> 2 H+ [cytoplasm] + MGII [vacuole]. MG2_rev_vc, no gene assigned.
- MGII [vacuole] -> Mg [biomass]. Mg_biomass, no gene assigned.
- MALONYL-COA + H+ + Octanoyl_ACPs -> 3 oxo decanoyl ACPs + CO-A + CARBON-DIOXIDE in the plastid. RXN-9651:3-oxoacyl-[acyl-carrier protein] synthase (EC 2.3.1.41), no gene assigned.
- NADH [mitochondrion] + UBIQUINONE [mitochondrion innermembrane interacting with inter membrane space] + H+ [mitochondrion] -> NAD [mitochondrion] + UBIQUINOL [mitochondrion innermembrane interacting with inter membrane space]. RXN0-5330:NADH dehydrogenase (ubiquinone), no gene assigned.
- H+ [mitochondrion] + NADH [mitochondrion] + UBIQUINONE [mitochondrion innermembrane interacting with cristal space] -> NAD [mitochondrion] + UBIQUINOL [mitochondrion innermembrane interacting with cristal space]. RXN0-5330:NADH dehydrogenase (ubiquinone), no gene assigned.
- L-Threonine [plastid] <-> L-Threonine [cytoplasm]. THR_pc, no gene assigned.
- L-Threonine [cytoplasm] + H+ [vacuole] -> L-Threonine [vacuole] + H+ [cytoplasm]. THR_PROTON_vc, no gene assigned.
- L-Threonine [vacuole] + H+ [vacuole] -> H+ [cytoplasm] + L-Threonine [cytoplasm]. THR_PROTON_rev_vc, no gene assigned.
- L-Threonine [cytoplasm] -> sTHR [biomass]. sTHR_biomass, no gene assigned.
- L-Methionine [plastid] <-> L-Methionine [cytoplasm]. MET_pc, no gene assigned.
- L-Methionine [cytoplasm] + H+ [vacuole] -> L-Methionine [vacuole] + H+ [cytoplasm]. MET_PROTON_vc, no gene assigned.
- H+ [vacuole] + L-Methionine [vacuole] -> L-Methionine [cytoplasm] + H+ [cytoplasm]. MET_PROTON_rev_vc, no gene assigned.
- L-Methionine [cytoplasm] -> sMET [biomass]. sMET_biomass, no gene assigned.
- XYLAN [cytoplasm] -> Xylan [biomass]. Xylan_biomass, no gene assigned.
- L-Histidinol + 2 NAD + H2O -> 2 NADH + 3 H+ + L-Histidine in the plastid. RXN-8001:NIL (EC 1.1.1.23), no gene assigned.
- NH3 [extracellular] -> NH3 [cytoplasm]. NH4_ec, no gene assigned.
- Acetate [peroxisome] <-> Acetate [cytoplasm]. ACET_xc, no gene assigned.
- Acetate [mitochondrion] <-> Acetate [cytoplasm]. ACET_mc, no gene assigned.
- Acetate [plastid] <-> Acetate [cytoplasm]. ACET_pc, no gene assigned.
- HOMO-CYS [plastid] <-> HOMO-CYS [cytoplasm]. HOMO_CYS_pc, no gene assigned.
- CPD-318 + Reduced_ferredoxins + H+ -> L-Ascorbate + Oxidized_ferredoxins in the plastid. MDA-FD-Ascorbate_p, no gene assigned.
- L-Ascorbate + HYDROGEN-PEROXIDE -> L-DEHYDRO-ASCORBATE + 2 H2O in the plastid. L-ASCORBATE-PEROXIDASE-RXN:L-ascorbate peroxidase (EC 1.11.1.11), no gene assigned.
- NAD + DI-H-OROTATE -> NADH + Orotate + 2 H+ in the plastid. OROTATE-REDUCTASE-NADH-RXN (EC 1.3.1.14), no gene assigned.
- L-Valine [mitochondrion] <-> L-Valine [cytoplasm]. VAL_mc, no gene assigned.
- H+ [vacuole] + L-Valine [cytoplasm] -> H+ [cytoplasm] + L-Valine [vacuole]. VAL_PROTON_vc, no gene assigned.
- L-Valine [vacuole] + H+ [vacuole] -> H+ [cytoplasm] + L-Valine [cytoplasm]. VAL_PROTON_rev_vc, no gene assigned.
- L-Valine [plastid] <-> L-Valine [cytoplasm]. VAL_pc, no gene assigned.
- L-Valine [cytoplasm] -> sVAL [biomass]. sVAL_biomass, no gene assigned.
- 10-FORMYL-THF [plastid] <-> 10-FORMYL-THF [cytoplasm]. 10_FORMYL_THF_pc, no gene assigned.
- H+ + MALONYL-COA + Butanoyl_ACPs -> 3 oxo hexanoyl ACPs + CARBON-DIOXIDE + CO-A in the plastid. RXN-9648:3-oxoacyl-[acyl-carrier protein] synthase (EC 2.3.1.41), no gene assigned.
- Formate [mitochondrion] <-> Formate [cytoplasm]. FORMATE_mc, no gene assigned.
- Formate [plastid] <-> Formate [cytoplasm]. FORMATE_pc, no gene assigned.
- H2O [extracellular] <-> H2O [cytoplasm]. H2O_ec, no gene assigned.
- L-Tyrosine [plastid] <-> L-Tyrosine [cytoplasm]. TYR_pc, no gene assigned.
- H+ [vacuole] + L-Tyrosine [cytoplasm] -> H+ [cytoplasm] + L-Tyrosine [vacuole]. TYR_PROTON_vc, no gene assigned.
- H+ [vacuole] + L-Tyrosine [vacuole] -> L-Tyrosine [cytoplasm] + H+ [cytoplasm]. TYR_PROTON_rev_vc, no gene assigned.
- L-Tyrosine [cytoplasm] -> sTYR [biomass]. sTYR_biomass, no gene assigned.
- L-Phenylalanine [plastid] <-> L-Phenylalanine [cytoplasm]. PHE_pc, no gene assigned.
- L-Phenylalanine [cytoplasm] + H+ [vacuole] -> H+ [cytoplasm] + L-Phenylalanine [vacuole]. PHE_PROTON_vc, no gene assigned.
- H+ [vacuole] + L-Phenylalanine [vacuole] -> L-Phenylalanine [cytoplasm] + H+ [cytoplasm]. PHE_PROTON_rev_vc, no gene assigned.
- L-Phenylalanine [cytoplasm] -> sPHE [biomass]. sPHE_biomass, no gene assigned.
- H2O [mitochondrion] <-> H2O [cytoplasm]. H2O_mc, no gene assigned.
- NADP + Prephenate -> CARBON-DIOXIDE + 0.82 P-HYDROXY-PHENYLPYRUVATE + 0.18 P-HYDROXY-PHENYLPYRUVATE + NADPH in the plastid. PREPHENATE_DEHYDROGENASE_NADP_RXN_p, no gene assigned.
- UBIQUINONE [mitochondrion innermembrane interacting with inter membrane space] + H+ [cytoplasm] + NADPH [cytoplasm] -> NADP [cytoplasm] + UBIQUINOL [mitochondrion innermembrane interacting with inter membrane space]. RXN0-5330:NADH dehydrogenase (ubiquinone), no gene assigned.
- L-Proline [mitochondrion] + UBIQUINONE [mitochondrion innermembrane interacting with cristal space] -> L-DELTA-PYRROLINE_5-CARBOXYLATE [mitochondrion] + H+ [mitochondrion] + UBIQUINOL [mitochondrion innermembrane interacting with cristal space]. RXN-14903 (EC 1.5.5.2), no gene assigned.
- X_NITRATE [pool] <-> Nitrate [extracellular]. Nitrate_tx, no gene assigned.
- 2 H+ [extracellular] + Nitrate [extracellular] -> 2 H+ [cytoplasm] + Nitrate [cytoplasm]. Nitrate_ec, no gene assigned.
- 2 Nitrate [cytoplasm] + H+ [vacuole] -> H+ [cytoplasm] + 2 Nitrate [vacuole]. NITRATE_PROTON_rev_vc, no gene assigned.
- Nitrate [vacuole] -> Nitrate [cytoplasm]. NITRATE_vc, no gene assigned.
- L-Serine [peroxisome] <-> L-Serine [cytoplasm]. SER_xc, no gene assigned.
- H+ [vacuole] + L-Serine [cytoplasm] -> L-Serine [vacuole] + H+ [cytoplasm]. SER_PROTON_vc, no gene assigned.
- H+ [vacuole] + L-Serine [vacuole] -> H+ [cytoplasm] + L-Serine [cytoplasm]. SER_PROTON_rev_vc, no gene assigned.
- L-Serine -> NH3 + Pyruvate in the cytoplasm. DSERDEAM-RXN:D-serine ammonia-lyase (EC 4.3.1.18), no gene assigned.
- L-Serine [cytoplasm] -> sSER [biomass]. sSER_biomass, no gene assigned.
- L-Serine [mitochondrion] <-> L-Serine [cytoplasm]. SER_mc, no gene assigned.
- L-Serine [plastid] <-> L-Serine [cytoplasm]. SER_pc, no gene assigned.
- GDP-D-GLUCOSE -> 0.5 H+ + 0.5 GDP + 0.5 aGDP + CELLULOSE in the cytoplasm. CELLULOSE-SYNTHASE-GDP-FORMING-RXN:Cellulose synthase (GDP-forming) (EC 2.4.1.29), no gene assigned.
- CELLULOSE [cytoplasm] -> Cellulose [biomass]. Cellulose_biomass, no gene assigned.
- X_SO4 [pool] <-> Sulfate [extracellular]. SO4_tx, no gene assigned.
- 3 H+ [extracellular] + Sulfate [extracellular] -> 3 H+ [cytoplasm] + Sulfate [cytoplasm]. SO4_ec, no gene assigned.
- Sulfate [plastid] <-> Sulfate [cytoplasm]. SO4_pc, no gene assigned.
- X_NH4 [pool] <-> NH3 [extracellular]. NH4_tx, no gene assigned.
- 0.5 OXYGEN-MOLECULE + H+ + NADPH -> NADP + H2O in the plastid. NADPHoxp_tx, no gene assigned.
- 4-AMINO-BUTYRATE [mitochondrion] <-> 4-AMINO-BUTYRATE [cytoplasm]. 4_AMINO_BUTYRATE_mc, no gene assigned.
- 4-AMINO-BUTYRATE [cytoplasm] -> sGABA [biomass]. sGABA_biomass, no gene assigned.
- H+ [vacuole] + 4-AMINO-BUTYRATE [cytoplasm] -> H+ [cytoplasm] + 4-AMINO-BUTYRATE [vacuole]. 4_AMINO_BUTYRATE_PROTON_vc, no gene assigned.
- H+ [vacuole] + 4-AMINO-BUTYRATE [vacuole] -> 4-AMINO-BUTYRATE [cytoplasm] + H+ [cytoplasm]. 4_AMINO_BUTYRATE_PROTON_rev_vc, no gene assigned.
- NH3 [vacuole] <-> NH3 [cytoplasm]. NH4_vc, no gene assigned.
- METHYLENE-THF [mitochondrion] <-> METHYLENE-THF [cytoplasm]. METHYLENE_THF_mc, no gene assigned.
- METHYLENE-THF [plastid] <-> METHYLENE-THF [cytoplasm]. METHYLENE_THF_pc, no gene assigned.
- H2O + SUC-COA -> H+ + Succinate + CO-A in the mitochondrion. SUCCINYL-COA-HYDROLASE-RXN:Succinyl-CoA hydrolase (EC 3.1.2.3), no gene assigned.
- X_K [pool] <-> KI [extracellular]. K_tx, no gene assigned.
- KI [extracellular] + H+ [extracellular] -> H+ [cytoplasm] + KI [cytoplasm]. K_ec, no gene assigned.
- KI [cytoplasm] + H+ [vacuole] -> KI [vacuole] + H+ [cytoplasm]. K_rev_vc, no gene assigned.
- KI [vacuole] -> K [biomass]. K_biomass, no gene assigned.
- 0.5 GMP [plastid] + 0.37 H+ [cytoplasm] + 0.5 GMP [plastid] <-> 0.19 aGMP [cytoplasm] + 0.75 GMP [cytoplasm] + 0.06 aGMP [cytoplasm]. GMP_pc (EC 2.7.4.8), no gene assigned.
- MALTOSE [plastid] -> MALTOSE [cytoplasm]. RXN_14351_pc, no gene assigned.
- X_GLC [pool] <-> beta-D-Glucose [extracellular]. GLC_tx, no gene assigned.
- H+ [extracellular] + beta-D-Glucose [extracellular] -> beta-D-Glucose [cytoplasm] + H+ [cytoplasm]. GLC_ec, no gene assigned.
- Fatty-Acids [plastid] <-> Fatty-Acids [cytoplasm]. Fatty_Acids_pc, no gene assigned.
- STEARIC-ACID [plastid] <-> STEARIC-ACID [cytoplasm]. STEARIC_ACID_pc, no gene assigned.
- STEARIC-ACID [peroxisome] <-> STEARIC-ACID [cytoplasm]. STEARIC_ACID_xc, no gene assigned.
- OLEATE-CPD [plastid] <-> OLEATE-CPD [cytoplasm]. OLEATE_CPD_pc, no gene assigned.
- OLEATE-CPD [peroxisome] <-> OLEATE-CPD [cytoplasm]. OLEATE_CPD_xc, no gene assigned.
- LINOLENIC_ACID [plastid] <-> LINOLENIC_ACID [cytoplasm]. LINOLENIC_ACID_pc, no gene assigned.
- LINOLENIC_ACID [peroxisome] <-> LINOLENIC_ACID [cytoplasm]. LINOLENIC_ACID_xc, no gene assigned.
- ARACHIDIC_ACID [plastid] <-> ARACHIDIC_ACID [cytoplasm]. ARACHIDIC_ACID_pc, no gene assigned.
- ARACHIDIC_ACID [peroxisome] <-> ARACHIDIC_ACID [cytoplasm]. ARACHIDIC_ACID_xc, no gene assigned.
- CPD-16709 [plastid] <-> CPD-16709 [cytoplasm]. CPD_16709_pc, no gene assigned.
- CPD-16709 [peroxisome] <-> CPD-16709 [cytoplasm]. CPD_16709_xc, no gene assigned.
- DOCOSANOATE [plastid] <-> DOCOSANOATE [cytoplasm]. DOCOSANOATE_pc, no gene assigned.
- DOCOSANOATE [peroxisome] <-> DOCOSANOATE [cytoplasm]. DOCOSANOATE_xc, no gene assigned.
- CPD-9245 [plastid] <-> CPD-9245 [cytoplasm]. CPD_9245_pc, no gene assigned.
- CPD-9245 [peroxisome] <-> CPD-9245 [cytoplasm]. CPD_9245_xc, no gene assigned.
- CPD-17412 [plastid] <-> CPD-17412 [cytoplasm]. CPD_17412_pc, no gene assigned.
- CPD-17412 [peroxisome] <-> CPD-17412 [cytoplasm]. CPD_17412_xc, no gene assigned.
- 9Z12Z15Z-HEXADECATRIENOATE [plastid] <-> 9Z12Z15Z-HEXADECATRIENOATE [cytoplasm]. 9Z12Z15Z_HEXADECATRIENOATE_pc, no gene assigned.
- 9Z12Z15Z-HEXADECATRIENOATE_p [peroxisome] <-> 9Z12Z15Z-HEXADECATRIENOATE [cytoplasm]. 9Z12Z15Z_HEXADECATRIENOATE_xc, no gene assigned.
- UDP-GLUCURONATE -> UDP-D-galacturonate in the cytoplasm. UDP-GLUCURONATE-4-EPIMERASE-RXN: glucuronic acid 4-epimerase, no gene assigned.
- UDP-D-galacturonate -> 1-4-alpha-D-galacturonosyl + 0.5 UDP + 0.5 aUDP in the cytoplasm. 2.4.1.43-RXN: alpha 1,4-galacturonosyltransferase, no gene assigned.
- 1-4-alpha-D-galacturonosyl + S-ADENOSYLMETHIONINE -> Methyl-esterified-homogalacturonan + ADENOSYL-HOMO-CYS + H+ in the cytoplasm. RXN-2081: homogalacturonan methyltransferase, no gene assigned.
- 0.2 1-4-alpha-D-galacturonosyl [cytoplasm] + 0.8 Methyl-esterified-homogalacturonan [cytoplasm] -> homogalacturonan [biomass]. homogalacturonan biomass, no gene assigned.
- H+ [vacuole] + L-ALPHA-ALANINE [cytoplasm] -> H+ [cytoplasm] + L-ALPHA-ALANINE [vacuole]. L_ALPHA_ALANINE_PROTON_vc, no gene assigned.
- L-ALPHA-ALANINE [vacuole] + H+ [vacuole] -> L-ALPHA-ALANINE [cytoplasm] + H+ [cytoplasm]. L_ALPHA_ALANINE_PROTON_rev_vc, no gene assigned.
- L-ALPHA-ALANINE [cytoplasm] -> sALA [biomass]. sALA_biomass, no gene assigned.
- H+ [vacuole] + L-Asparagine [cytoplasm] -> H+ [cytoplasm] + L-Asparagine [vacuole]. ASN_PROTON_vc, no gene assigned.
- L-Asparagine [vacuole] + H+ [vacuole] -> L-Asparagine [cytoplasm] + H+ [cytoplasm]. ASN_PROTON_rev_vc, no gene assigned.
- L-Asparagine [cytoplasm] -> sASN [biomass]. sASN_biomass, no gene assigned.
- FRU [cytoplasm] + H+ [vacuole] -> H+ [cytoplasm] + FRU [vacuole]. FRU_PROTON_rev_vc, no gene assigned.
- FRU [vacuole] -> FRU [cytoplasm]. FRU_vc, no gene assigned.